Aminoacyl-tRNA biosynthesis in Pantoea ananatis (strain AJ13355)
Subsystem of Path2Models BMID000000142210, a genome-scale metabolic model of Pantoea ananatis (strain AJ13355). It holds 25 reactions and 27 genes.
The model assigns no subsystems; reactions are grouped by the KEGG pathway of their KEGG reaction, so a group may be only a fragment of its pathway. Arrows are two-way because the pipeline did not curate directions.

1. selenophosphate:L-seryl-tRNASec selenium transferase, EC 2.9.1.1
   H(+) + phosphate + L-selenocysteinyl-tRNA(Sec) <=> selenophosphate + L-seryl-tRNA(Sec)  (intracellular)
   Genes: PAJ_2715
   KEGG R08219

2. L-serine:tRNASec ligase (AMP-forming), EC 6.1.1.11
   H(+) + ATP + L-serine + tRNA(Sec) <=> diphosphate(3-) + AMP + L-seryl-tRNA(Sec)  (intracellular)
   Genes: PAJ_0667
   KEGG R08218

3. L-glutamate:tRNA(Glu) ligase (AMP-forming), EC 6.1.1.17, 6.1.1.24
   ATP + L-glutamate + tRNA(Glu) <=> diphosphate(3-) + AMP + L-glutamyl-tRNA(Glu)  (intracellular)
   Genes: PAJ_2039
   KEGG R05578

4. Glu-tRNA(Gln):L-glutamine amido-ligase(ADP-forming), EC 6.3.5.7
   H2O + ATP + L-glutamine zwitterion + L-glutamyl-tRNA(Glu) <=> 2 H(+) + ADP + L-glutamate + Gln-tRNA(Gln) + phosphate  (intracellular)
   Genes: PAJ_0192 or PAJ_1269
   KEGG R03905

5. L-Glutamine:tRNA(Gln) ligase (AMP-forming), EC 6.1.1.18
   H(+) + diphosphate(3-) + AMP + Gln-tRNA(Gln) <=> ATP + L-glutamine zwitterion + tRNA(Gln)  (intracellular)
   Genes: PAJ_0470
   KEGG R03652

6. Asp-tRNA(Asn):L-glutamine amido-ligase (ADP-forming), EC 6.3.5.6
   H2O + ATP + L-glutamine zwitterion + L-aspartyl-tRNA(Asn) <=> 2 H(+) + ADP + L-glutamate + Asn-tRNA(Asn) + phosphate  (intracellular)
   Genes: PAJ_0192 or PAJ_1269
   KEGG R04212

7. L-Asparagine:tRNA(Asn) ligase (AMP-forming), EC 6.1.1.22
   H(+) + diphosphate(3-) + AMP + Asn-tRNA(Asn) <=> L-asparagine zwitterion + ATP + tRNA(Asn)  (intracellular)
   Genes: PAJ_0694
   KEGG R03648

8. L-Isoleucine:tRNA(Ile) ligase (AMP-forming), EC 6.1.1.5
   H(+) + diphosphate(3-) + AMP + L-isoleucyl-tRNA(Ile) <=> L-isoleucine zwitterion + ATP + tRNA(Ile)  (intracellular)
   Genes: PAJ_0015
   KEGG R03656

9. L-Histidine:tRNA(His) ligase (AMP-forming), EC 6.1.1.21
   H(+) + diphosphate(3-) + AMP + L-histidyl-tRNA(His) <=> L-histidine zwitterion + ATP + tRNA(His)  (intracellular)
   Genes: PAJ_2144
   KEGG R03655

10. L-Phenylalanine:tRNA(Ala) ligase (AMP-forming), EC 6.1.1.20
   H(+) + diphosphate(3-) + AMP + L-phenylalanyl-tRNA(Phe) <=> ATP + tRNA(Phe) + L-phenylalanine  (intracellular)
   Genes: PAJ_1047 or PAJ_1048
   KEGG R03660

11. L-Arginine:tRNA(Arg) ligase (AMP-forming), EC 6.1.1.19
   2 H(+) + diphosphate(3-) + AMP + Arg-tRNA(Arg) <=> ATP + L-argininium(1+) + tRNA(Arg)  (intracellular)
   Genes: PAJ_1531
   KEGG R03646

12. L-Cysteine:tRNA(Cys) ligase (AMP-forming), EC 6.1.1.16
   H(+) + ATP + L-cysteine zwitterion + tRNA(Cys) <=> diphosphate(3-) + AMP + L-cysteinyl-tRNA(Cys)  (intracellular)
   Genes: PAJ_0380
   KEGG R03650

13. glycine:tRNA(Gly) ligase (AMP-forming), EC 6.1.1.14
   H(+) + diphosphate(3-) + AMP + glycyl-tRNA(Gly) <=> glycine + ATP + tRNA(Gly)  (intracellular)
   Genes: PAJ_3261 or PAJ_3262
   KEGG R03654

14. L-Aspartate:tRNA(Asp) ligase (AMP-forming), EC 6.1.1.12, 6.1.1.23
   ATP + L-aspartate(1-) + tRNA(Asp) <=> diphosphate(3-) + AMP + L-aspartyl-tRNA(Asn)  (intracellular)
   Genes: PAJ_1520
   KEGG R05577

15. L-Serine:tRNA(Ser) ligase (AMP-forming), EC 6.1.1.11
   H(+) + diphosphate(3-) + AMP + L-seryl-tRNA(Ser) <=> ATP + L-serine + tRNA(Ser)  (intracellular)
   Genes: PAJ_0667
   KEGG R03662

16. L-Methionine:tRNAMet ligase (AMP-forming), EC 6.1.1.10
   H(+) + diphosphate(3-) + AMP + Met-tRNA(Met) <=> ATP + L-methionine zwitterion + tRNA(Met)  (intracellular)
   Genes: PAJ_1827
   KEGG R03659

17. L-Valine:tRNAVal ligase (AMP-forming), EC 6.1.1.9
   H(+) + diphosphate(3-) + AMP + L-valyl-tRNA(Val) <=> L-valine zwitterion + ATP + tRNA(Val)  (intracellular)
   Genes: PAJ_3642
   KEGG R03665

18. L-Alanine:tRNA(Ala) ligase (AMP-forming), EC 6.1.1.7
   H(+) + diphosphate(3-) + AMP + Ala-tRNA(Ala) <=> ATP + L-alanine zwitterion + tRNA(Ala)  (intracellular)
   Genes: PAJ_2307
   KEGG R03038

19. L-Lysine:tRNALys ligase (AMP-forming), EC 6.1.1.6
   H(+) + ATP + L-lysinium(1+) + MNXM95609 <=> diphosphate(3-) + AMP + L-lysyl-tRNA(Lys)  (intracellular)
   Genes: PAJ_2402 or PAJ_3556
   KEGG R03658

20. L-Leucine:tRNA(Leu) ligase (AMP-forming), EC 6.1.1.4
   H(+) + diphosphate(3-) + AMP + Leu-tRNA(Leu) <=> L-leucine zwitterion + ATP + tRNA(Leu)  (intracellular)
   Genes: PAJ_0451
   KEGG R03657

21. L-Threonine:tRNA(Thr) ligase (AMP-forming), EC 6.1.1.3
   H(+) + diphosphate(3-) + AMP + L-threonyl-tRNA(Thr) <=> L-threonine zwitterion + ATP + tRNA(Thr)  (intracellular)
   Genes: PAJ_1043
   KEGG R03663

22. L-Tryptophan -tRNA(Trp) ligase (AMP-forming), EC 6.1.1.2
   H(+) + diphosphate(3-) + AMP + L-tryptophyl-tRNA(Trp) <=> ATP + tRNA(Trp) + L-tryptophan zwitterion  (intracellular)
   Genes: PAJ_2887
   KEGG R03664

23. L-Tyrosine:tRNA(Tyr) ligase (AMP-forming), EC 6.1.1.1
   H(+) + diphosphate(3-) + AMP + L-tyrosyl-tRNA(Tyr) <=> ATP + L-tyrosine zwitterion + tRNA(Tyr)  (intracellular)
   Genes: PAJ_1115
   KEGG R02918

24. L-proline:tRNA(Pro) ligase (AMP-forming), EC 6.1.1.15
   H(+) + diphosphate(3-) + AMP + L-prolyl-tRNA(Pro) <=> L-proline + ATP + tRNA(Pro)  (intracellular)
   Genes: PAJ_0163
   KEGG R03661

25. 10-Formyltetrahydrofolate:L-methionyl-tRNA N-formyltransferase, EC 2.1.2.9
   (6S)-5,6,7,8-tetrahydrofolate + N-formylmethionyl-tRNA(fMet) <=> 10-formyltetrahydrofolate(2-) + Met-tRNA(Met)  (intracellular)
   Genes: PAJ_2814
   KEGG R03940

Genes: PAJ_2715, PAJ_2814, PAJ_2039, PAJ_0015, PAJ_0694, PAJ_2144, PAJ_1047, PAJ_1048, PAJ_1531, PAJ_0470, PAJ_0380, PAJ_3261, PAJ_3262, PAJ_1520, PAJ_0667, PAJ_1827, PAJ_3642, PAJ_2307, PAJ_2402, PAJ_3556, PAJ_0451, PAJ_1043, PAJ_2887, PAJ_1115, PAJ_0163, PAJ_0192, PAJ_1269